methylphosphonate degradation I in an organism or community that the file does not name
Subsystem of 1_base (AuReMe/MeneVal), a genome-scale metabolic model of an organism or community that the file does not name. It holds 3 reactions and 8 genes.

1. ATP:methylphosphonate 5-triphosphoribosyltransferase (RXN0-6732)
   methylphosphonate + ATP => α-D-ribose-1-methylphosphonate-5-triphosphate + adenine  (cytosol)
   Genes: (c5102) or (c5107)

2. RXN0-6734
   S-adenosyl-L-methionine + a reduced unknown two electron carrier + α-D-ribose-1-methylphosphonate 5-phosphate => 5-phospho-α-D-ribose 1,2-cyclic phosphate + methane + 5'-deoxyadenosine + H+ + L-methionine + an oxidized unknown electron carrier  (cytosol)
   Genes: (c5106) or (c5104) or (c5102) or (c5101) or (c5103) or (c5105) or (c5107)

3. phosphoribosyl 1,2-cyclic phosphodiesterase (RXN0-6710)
   5-phospho-α-D-ribose 1,2-cyclic phosphate + H2O => H+ + α-D-ribose 1,5-bisphosphate  (cytosol)
   Genes: c5098

Genes: c5098, c5102, c5107, c5106, c5104, c5101, c5103, c5105